Pseudoalteromonas haloplanktis TAC125 SEED model (ModelSEED/ProjectNotebooks): Formaldehyde assimilation: Ribulose monophosphate pathway
Organism: Pseudoalteromonas translucida TAC125
9 reactions and 12 genes.

1. 6-Phospho-D-gluconate hydro-lyase (rxn01477), EC 4.2.1.12
   6-Phospho-D-gluconate → H2O + 2-Keto-3-deoxy-6-phosphogluconate  (cytosol)
   Genes: peg.1586

2. 2-dehydro-3-deoxy-D-gluconate-6-phosphate (rxn03884), EC 4.1.2.14
   2-Keto-3-deoxy-6-phosphogluconate ⇌ Pyruvate + Glyceraldehyde3-phosphate  (cytosol)
   Genes: peg.1136 or peg.1674

3. D-Fructose-1,6-bisphosphate D-glyceraldehyde-3-phosphate-lyase (rxn00786), EC 4.1.2.13
   D-fructose-1,6-bisphosphate ⇌ Glycerone-phosphate + Glyceraldehyde3-phosphate  (cytosol)
   Genes: peg.1135 or peg.1660 or peg.3473 or peg.568

4. beta-D-Glucose 6-phosphate ketol-isomerase (rxn02380), EC 5.3.1.9
   beta-D-Glucose 6-phosphate ⇌ D-fructose-6-phosphate  (cytosol)
   Genes: peg.2099

5. D-Glucose-6-phosphate ketol-isomerase (rxn00558), EC 5.3.1.9
   D-glucose-6-phosphate ⇌ D-fructose-6-phosphate  (cytosol)
   Genes: peg.2099

6. L-Glutamine:D-fructose-6-phosphate aminotransferase (hexose (rxn00555), EC 2.6.1.16
   L-Glutamine + D-fructose-6-phosphate ⇌ L-Glutamate + D-Glucosamine phosphate  (cytosol)
   Genes: peg.2795

7. D-Glucosamine-6-phosphate ketol-isomerase(deaminating) (rxn00552), EC 3.5.99.6
   H2O + D-Glucosamine phosphate → NH3 + D-fructose-6-phosphate  (cytosol)
   Genes: peg.2981

8. D-Glucose-6-phosphate:NADP+ 1-oxoreductase (rxn00604), EC 1.1.1.49
   NADP + D-glucose-6-phosphate ⇌ NADPH + H+ + 6-phospho-D-glucono-1-5-lactone  (cytosol)
   Genes: peg.704

9. 6-Phospho-D-gluconate:NADP+ 2-oxidoreductase (decarboxylating) (rxn01115), EC 1.1.1.44
   NADP + 6-Phospho-D-gluconate → NADPH + CO2 + D-Ribulose5-phosphate  (cytosol)
   Genes: peg.2022

Genes: peg.1586, peg.2099, peg.704, peg.2022, peg.1135, peg.1660, peg.3473, peg.568, peg.1136, peg.1674, peg.2795, peg.2981